Organism: Homo sapiens
Category: Metabolite Pathway / Metabolic

Steps:
1. NADH + Dihydroxyacetone phosphate + Hydrogen Ion => NAD + Glycerol 3-phosphate; enzyme: Glycerol-3-phosphate dehydrogenase [NAD(+)], cytoplasmic (GPD1)
2. Pentadecanoyl-CoA + Glycerol 3-phosphate => Coenzyme A + LPA(15:0/0:0); enzyme: Glycerol-3-phosphate acyltransferase 1, mitochondrial (GPAM)
3. Eicosanoyl-CoA + LPA(15:0/0:0) => Coenzyme A + PA(15:0/20:0); enzyme: 1-acyl-sn-glycerol-3-phosphate acyltransferase alpha (AGPAT1)
4. Water + PA(15:0/20:0) => Phosphate + DG(15:0/20:0/0:0); enzyme: Phosphatidate phosphatase LPIN1 (LPIN1)
5. Pentadecanoyl-CoA + DG(15:0/20:0/0:0) => Coenzyme A + TG(15:0/20:0/15:0); enzyme: Diacylglycerol O-acyltransferase 1 (DGAT1)

Linked pathways:
Glycolysis via Dihydroxyacetone phosphate

Proteins:
Glycerol-3-phosphate acyltransferase 1, mitochondrial (GPAM, Q9HCL2); Glycerol-3-phosphate dehydrogenase [NAD(+)], cytoplasmic (GPD1, P21695); 1-acyl-sn-glycerol-3-phosphate acyltransferase alpha (AGPAT1, Q99943); Diacylglycerol O-acyltransferase 1 (DGAT1, O75907); Phosphatidate phosphatase LPIN1 (LPIN1, Q14693)

Metabolites:
Coenzyme A; DG(15:0/20:0/0:0); Dihydroxyacetone phosphate; Eicosanoyl-CoA; Glycerol 3-phosphate; Hydrogen Ion; LPA(15:0/0:0); NAD; NADH; PA(15:0/20:0); Pentadecanoyl-CoA; Phosphate; TG(15:0/20:0/15:0); Water

Summary:
A triglyceride (TG, triacylglycerol, TAG, or triacylglyceride) is an ester derived from glycerol and three fatty acids. Triglycerides are the main constituents of body fat in humans and other animals, as well as vegetable fat. They are also present in the blood to enable the bidirectional transference of adipose fat and blood glucose from the liver, and are a major component of human skin oils. (Wikipedia) De novo biosynthesis of triglycerides is also known as the phosphatidic acid pathway, and it is mainly associated with the liver and adipose tissue. All membrane-localized enzymes are coloured dark green in the image. First, dihydroxyacetone phosphate (or glycerone phosphate) from glycolysis is used by the cytosolic enzyme glycerol-3-phosphate dehydrogenase [NAD(+)] to synthesize sn-glycerol 3-phosphate. Second, the mitochondrial outer membrane enzyme glycerol-3-phosphate acyltransferase esterifies an acyl-group to the sn-1 position of sn-glycerol 3-phosphate to form 1-acyl-sn-glycerol 3-phosphate (lysophosphatidic acid or LPA). The next three steps are localized to the endoplasmic reticulum membrane. The enzyme 1-acyl-sn-glycerol-3-phosphate acyltransferase converts LPA into phosphatidic acid (1,2-diacyl-sn-glycerol 3-phosphate) by esterifying an acyl-group to the sn-2 position of the glycerol backbone. Next, magnesium-dependent phosphatidate phosphatase catalyzes the conversion of phosphatidic acid into diacylglycerol. Last, the enzyme diacylglycerol O-acyltransferase synthesizes triacylglycerol from diacylglycerol and a fatty acyl-CoA.

References:
PMID 18238778, PMID 21873652, PMID 16214399, PMID 8944226, PMID 24549054, PMID 7772607, PMID 14702039, PMID 17974005

Pathway: De Novo Triacylglycerol Biosynthesis TG(15:0/20:0/15:0) (SMP0017024, PW017899)